1316408.3 (emmamglass/PATHGENN): Phenylalanine, tyrosine and tryptophan biosynthesis
Organism: Streptococcus sp. HSISM1
19 reactions and 28 genes.
The model file names no subsystems; reactions are grouped by the subsystem or pathway that their identifiers have in BiGG, VMH, KEGG or MetaCyc, so a group may be only a fragment of its pathway.
Gene identifiers with a prefix, such as scf:Spaf_0860, appear to be sequence matches in KEGG and can belong to other species.

1. Shikimate 5-Dehydrogenase, EC 1.1.1.25, 1.1.1.282
   Shikimate + NADP <=> 3-Dehydroshikimate + NADPH + H+  (cytosol)
   Genes: scf:Spaf_0860 or cap:CLDAP_13020

2. 3-DEHYDROQUINATE-DEHYDRATASE-RXN, EC 4.2.1.10
   5-Dehydroquinate <=> H2O + 3-Dehydroshikimate  (cytosol)
   Genes: scf:Spaf_0859

3. L-arogenate:2-oxoglutarate aminotransferase, EC 2.6.1.57, 2.6.1.78
   Oxaloacetate + Pretyrosine <=> Prephenate + L-Aspartate  (cytosol)
   Genes: mdv:C5Q96_00430

4. Prephenate Dehydratase, EC 4.2.1.51, 4.2.1.91
   H+ + Prephenate => H2O + CO2 + Phenylpyruvate  (cytosol)
   Genes: yro:CH64_3411 or scf:Spaf_0872 or pkr:AYO71_20925 or svc:STVA_04140 or mpri:MP3633_1170 or vbr:A6E01_16510

5. Prephenate Dehydrogenase, EC 1.3.1.12
   NAD + Prephenate => NADH + CO2 + p-hydroxyphenylpyruvate  (cytosol)
   Genes: scf:Spaf_0863

6. L-Arogenate hydro-lyase (decarboxylating), EC 4.2.1.51, 4.2.1.91
   H+ + Pretyrosine => H2O + CO2 + L-Phenylalanine  (cytosol)
   Genes: yro:CH64_3411 or scf:Spaf_0872 or pkr:AYO71_20925 or svc:STVA_04140 or mpri:MP3633_1170 or vbr:A6E01_16510

7. ATP:shikimate 3-phosphotransferase, EC 2.7.1.71
   ATP + Shikimate <=> ADP + H+ + 3-phosphoshikimate  (cytosol)
   Genes: scp:HMPREF0833_10333 or aalg:AREALGSMS7_04926

8. 3-Phosphoshikimate 1-Carboxyvinyltransferase, EC 2.5.1.19
   3-phosphoshikimate + Phosphoenolpyruvate => Phosphate + 5-O--1-Carboxyvinyl-3-phosphoshikimate  (cytosol)
   Genes: scp:HMPREF0833_10332

9. Chorismate Synthase, EC 4.2.3.5
   5-O--1-Carboxyvinyl-3-phosphoshikimate => Phosphate + Chorismate  (cytosol)
   Genes: scf:Spaf_0862

10. ANS, EC 4.1.3.27
   Chorismate + L-Glutamine => Anthranilate + Pyruvate + L-Glutamate + H+  (cytosol)
   Genes: scf:Spaf_0105 or bba:Bd0234 or scp:HMPREF0833_11576

11. ANPRT, EC 2.4.2.18
   Anthranilate + PRPP => PPi + H+ + N-5-phosphoribosyl-anthranilate  (cytosol)
   Genes: daa:AKL17_1428 or scp:HMPREF0833_11576

12. Pra Isomerase, EC 5.3.1.24
   N-5-phosphoribosyl-anthranilate <=> 1-(2-carboxyphenylamino)-1-deoxyribulose 5-phosphate  (cytosol)
   Genes: scp:HMPREF0833_11578 or llj:LG36_0914

13. 1-(2-Carboxyphenylamino)-1-deoxy-D-ribulose-5-phosphate, EC 4.1.1.48
   1-(2-carboxyphenylamino)-1-deoxyribulose 5-phosphate + H+ => CO2 + Indoleglycerol phosphate + H2O  (cytosol)
   Genes: scp:HMPREF0833_11577

14. (1S,2R)-1-C-(Indol-3-Yl)Glycerol 3-Phosphate D-Glyceraldehyde-3-Phosphate-Lyase, EC 4.1.2.8, 4.2.1.20
   Indoleglycerol phosphate <=> indol + Glyceraldehyde3-phosphate  (cytosol)
   Genes: scf:Spaf_0110 or scp:HMPREF0833_10050 or scp:HMPREF0833_11580

15. L-Serine hydro-lyase (adding indoleglycerol-phosphate), EC 4.2.1.122, 4.2.1.20
   L-Serine + indol => L-Tryptophan + H2O  (cytosol)
   Genes: scf:Spaf_0110 or scp:HMPREF0833_10050 or scp:HMPREF0833_11580

16. Chorismate Pyruvate-Lyase (Amino-Accepting; Anthranilate-Forming), EC 4.1.3.27
   NH3 + Chorismate => H2O + Pyruvate + H+ + Anthranilate  (cytosol)
   Genes: scf:Spaf_0105 or bba:Bd0234 or scp:HMPREF0833_11576

17. Chorismate Mutase, EC 5.4.99.5
   Chorismate => Prephenate  (cytosol)
   Genes: scf:Spaf_0927

18. Dahpsyn-Rxn.N, EC 2.5.1.54, 4.1.2.15
   H2O + Phosphoenolpyruvate + D-Erythrose4-phosphate => Phosphate + DAHP  (cytosol)
   Genes: scf:Spaf_1668

19. 3-Dehydroquinate-Synthase-Rxn.D, EC 4.2.3.4
   DAHP => Phosphate + 5-Dehydroquinate  (cytosol)
   Genes: scf:Spaf_0861